Anabaena_variabilis_ATCC_29413_net_KBase_model (jackmeersman/ComputationalBiologyResearch): Ether lipid metabolism
Organism: Trichormus variabilis ATCC 29413
4 reactions and 2 genes.
The model file names no subsystems; reactions are grouped by the subsystem or pathway that their identifiers have in BiGG, VMH, KEGG or MetaCyc, so a group may be only a fragment of its pathway.

- CDPcholine + 1-Alkyl-2-acylglycerol <=> CMP + H+ + 1-Radyl-2-acyl-sn-glycero-3-phosphocholine in the cytosol_0. rxn07266 (EC 2.7.8.2), encoded by kb|g.472.peg.2252.
- CMP + 2 H+ + Plasmenylethanolamine <=> CDPethanolamine + 1-Alkenyl-2-acylglycerol in the cytosol_0. rxn07261 (EC 2.7.8.1), encoded by kb|g.472.peg.1879.
- CDPethanolamine + 1-Alkyl-2-acylglycerol <=> CMP + 2 H+ + 1-Alkyl-2-acylglycerophosphoethanolamine in the cytosol_0. CDPethanolamine 1 alkyl 2 acylglycerol ethanolaminephosphotransferase (EC 2.7.8.1), encoded by kb|g.472.peg.1879.
- CDPcholine + 1-Alkyl-2-acetyl-sn-glycerol <=> CMP + H+ + 2-Acetyl-1-alkyl-sn-glycero-3-phosphocholine in the cytosol_0. CDP-choline:1-alkyl-2-acetylglycerol cholinephosphotransferase (EC 2.7.8.2), encoded by kb|g.472.peg.2252.